Organism: Saccharomyces cerevisiae S288C
Source: YMDB

## Reactions of these enzymes among the pathway's metabolites
1. PA(14:0/14:1(9Z)) + Hydrogen Ion + Cytidine triphosphate => Pyrophosphate + CDP-DG(14:0/14:1(9Z)); enzyme: Phosphatidate cytidylyltransferase (CDS1), Phosphatidate cytidylyltransferase, mitochondrial (TAM41)
2. CDP-DG(14:0/14:1(9Z)) + Glycerol 3-phosphate => PGP(16:0/16:0) + Hydrogen Ion + Cytidine monophosphate; enzyme: CDP-diacylglycerol--glycerol-3-phosphate 3-phosphatidyltransferase (PGS1)
3. PGP(16:0/16:0) + water => phosphate + PG(16:0/16:0); enzyme: Phosphatidylglycerophosphatase GEP4, mitochondrial (GEP4)
4. PG(16:0/16:0) + CDP-DG(16:0/24:1(9Z)) => Cytidine monophosphate + Hydrogen Ion + CL(14:0/14:1(9Z)/16:0/24:1(9Z)); enzyme: Cardiolipin synthase (CRD1)
5. CL(14:0/14:1(9Z)/16:0/24:1(9Z)) => 1-MLCL(0:0/14:0/14:1(9Z)/16:0); enzyme: Cld1p (N1P9W4)
6. 2-MLCL(14:0/14:1(9Z)/16:0/0:0) => CL(14:0/14:1(9Z)/16:0/24:1(9Z)); enzyme: Taz1p (N1NWI7)

## Proteins
Probable 1-acyl-sn-glycerol-3-phosphate acyltransferase (SLC1, YDL052C, P33333); Glycerol-3-phosphate O-acyltransferase 1 (GPT1, YBL011W, P32784); Glycerol-3-phosphate O-acyltransferase 2 (GPT2, YKR067W, P36148); Lysophospholipid acyltransferase (ALE1, YOR175C, Q08548); CDP-diacylglycerol--glycerol-3-phosphate 3-phosphatidyltransferase (PGS1, YCL004W, P25578); Phosphatidate cytidylyltransferase (CDS1, YBR029C, P38221); Cardiolipin synthase (CRD1, YDL142C, Q07560); Lipase 5 (TGL5, YOR081C, Q12043); Lipase 4 (TGL4, YKR089C, P36165); Phosphatidylglycerophosphatase GEP4, mitochondrial (GEP4, YHR100C, P38812); Taz1p (N1NWI7); Cld1p (N1P9W4); Mitochondrial distribution and morphology protein 35 (MDM35, YKL053C-A, O60200); Mitochondrial distribution and morphology protein 10 (MDM10, YAL010C, P18409); Maintenance of mitochondrial morphology protein 1 (MMM1, YLL006W, P41800); Mitochondrial distribution and morphology protein 34 (MDM34, YGL219C, P53083); Phosphatidate cytidylyltransferase, mitochondrial (TAM41, YGR046W, P53230); Protein UPS1, mitochondrial (UPS1, YLR193C, Q05776); Lysophosphatidic acid:oleoyl-CoA acyltransferase 1 (LOA1, YPR139C, Q06508); Mitochondrial distribution and morphology protein 12 (MDM12, YOL009C, Q92328)

## Metabolites
Coenzyme A; Glycerol 3-phosphate; Pyrophosphate; LPA(16:0/0:0); Cytidine triphosphate; Palmityl-CoA; Dihydroxyacetone phosphate; Cytidine monophosphate; NADPH; NADP; hexadec-2-enoyl-CoA; palmitoyl-CoA; hydron; water; phosphate; PA(16:0/16:1(9Z)); CL(14:0/14:1(9Z)/16:0/24:1(9Z)); 1-MLCL(0:0/14:0/14:1(9Z)/16:0); 2-MLCL(14:0/14:1(9Z)/16:0/0:0); CDP-DG(14:0/14:1(9Z)); CDP-DG(16:0/24:1(9Z)); PA(14:0/14:1(9Z)); PGP(16:0/16:0); PG(16:0/16:0); Glycerone phosphate

Pathway: Cardiolipin Biosynthesis CL(14:0/14:1(9Z)/16:0/24:1(9Z)) (PW008550)